Probable phospholipid-transporting ATPase VB (gene ATP10B, UniProt O94823, HMDBP07298, locus 5q34); also called ATPase class V type 10B (part 17 of 22)

Organism: Homo sapiens

Associated metabolites:
PA(20:4(5Z,8Z,11Z,14Z)/20:5(5Z,8Z,10E,14Z,17Z)-OH(12)); PA(20:4(5Z,8Z,11Z,14Z)/20:5(5Z,8Z,11Z,14Z,16E)-OH(18)); PA(20:4(5Z,8Z,11Z,14Z)/20:5(5Z,8Z,11Z,14Z,16E)-OH(18R)); PA(20:4(5Z,8Z,11Z,14Z)/20:5(5Z,8Z,11Z,14Z,17Z)); PA(20:4(5Z,8Z,11Z,14Z)/20:5(6E,8Z,11Z,14Z,17Z)-OH(5)); PA(20:4(5Z,8Z,11Z,14Z)/20:5(7Z,9Z,11E,13E,17Z)-3OH(5,6,15)); PA(20:4(5Z,8Z,11Z,14Z)/22:0); PA(20:4(5Z,8Z,11Z,14Z)/22:1(13Z)); PA(20:4(5Z,8Z,11Z,14Z)/22:2(13Z,16Z)); PA(20:4(5Z,8Z,11Z,14Z)/22:4(7Z,10Z,13Z,16Z)); PA(20:4(5Z,8Z,11Z,14Z)/22:5(4Z,7Z,10Z,13Z,16Z)); PA(20:4(5Z,8Z,11Z,14Z)/22:5(4Z,7Z,10Z,13Z,19Z)-O(16,17)); PA(20:4(5Z,8Z,11Z,14Z)/22:5(7Z,10Z,13Z,16Z,19Z)); PA(20:4(5Z,8Z,11Z,14Z)/22:6(4Z,7Z,10Z,12E,16Z,19Z)-OH(14)); PA(20:4(5Z,8Z,11Z,14Z)/22:6(4Z,7Z,10Z,13E,15E,19Z)-OH(17)); PA(20:4(5Z,8Z,11Z,14Z)/22:6(4Z,7Z,10Z,13Z,16Z,19Z)); PA(20:4(5Z,8Z,11Z,14Z)/22:6(4Z,7Z,11E,13Z,15E,19Z)-2OH(10S,17)); PA(20:4(5Z,8Z,11Z,14Z)/22:6(4Z,8Z,10Z,13Z,16Z,19Z)-OH(7)); PA(20:4(5Z,8Z,11Z,14Z)/22:6(5Z,7Z,10Z,13Z,16Z,19Z)-OH(4)); PA(20:4(5Z,8Z,11Z,14Z)/22:6(5Z,8E,10Z,13Z,15E,19Z)-2OH(7S, 17S)); PA(20:4(5Z,8Z,11Z,14Z)/24:0); PA(20:4(5Z,8Z,11Z,14Z)/24:1(15Z)); PA(20:4(5Z,8Z,11Z,14Z)/5-iso PGF2VI); PA(20:4(5Z,8Z,11Z,14Z)/6 keto-PGF1alpha); PA(20:4(5Z,8Z,11Z,14Z)/LTE4); PA(20:4(5Z,8Z,11Z,14Z)/PGD1); PA(20:4(5Z,8Z,11Z,14Z)/PGD2); PA(20:4(5Z,8Z,11Z,14Z)/PGE1); PA(20:4(5Z,8Z,11Z,14Z)/PGE2); PA(20:4(5Z,8Z,11Z,14Z)/PGF1alpha); PA(20:4(5Z,8Z,11Z,14Z)/PGF2alpha); PA(20:4(5Z,8Z,11Z,14Z)/PGJ2); PA(20:4(5Z,8Z,11Z,14Z)/TXB2); PA(20:4(6E,8Z,11Z,13E)-2OH(5S,15S)/10:0); PA(20:4(6E,8Z,11Z,13E)-2OH(5S,15S)/12:0); PA(20:4(6E,8Z,11Z,13E)-2OH(5S,15S)/13:0); PA(20:4(6E,8Z,11Z,13E)-2OH(5S,15S)/14:0); PA(20:4(6E,8Z,11Z,13E)-2OH(5S,15S)/14:1(9Z)); PA(20:4(6E,8Z,11Z,13E)-2OH(5S,15S)/15:0); PA(20:4(6E,8Z,11Z,13E)-2OH(5S,15S)/16:0); PA(20:4(6E,8Z,11Z,13E)-2OH(5S,15S)/16:1(9Z)); PA(20:4(6E,8Z,11Z,13E)-2OH(5S,15S)/17:0); PA(20:4(6E,8Z,11Z,13E)-2OH(5S,15S)/18:0); PA(20:4(6E,8Z,11Z,13E)-2OH(5S,15S)/18:1(11Z)); PA(20:4(6E,8Z,11Z,13E)-2OH(5S,15S)/18:1(9Z)); PA(20:4(6E,8Z,11Z,13E)-2OH(5S,15S)/18:2(9Z,11Z)); PA(20:4(6E,8Z,11Z,13E)-2OH(5S,15S)/18:2(9Z,12Z)); PA(20:4(6E,8Z,11Z,13E)-2OH(5S,15S)/18:3(6Z,9Z,12Z)); PA(20:4(6E,8Z,11Z,13E)-2OH(5S,15S)/18:3(9Z,12Z,15Z)); PA(20:4(6E,8Z,11Z,13E)-2OH(5S,15S)/18:4(6Z,9Z,12Z,15Z)); PA(20:4(6E,8Z,11Z,13E)-2OH(5S,15S)/19:0); PA(20:4(6E,8Z,11Z,13E)-2OH(5S,15S)/19:2(10Z,13Z)); PA(20:4(6E,8Z,11Z,13E)-2OH(5S,15S)/20:0); PA(20:4(6E,8Z,11Z,13E)-2OH(5S,15S)/20:1(11Z)); PA(20:4(6E,8Z,11Z,13E)-2OH(5S,15S)/20:2(11Z,14Z)); PA(20:4(6E,8Z,11Z,13E)-2OH(5S,15S)/20:3(5Z,8Z,11Z)); PA(20:4(6E,8Z,11Z,13E)-2OH(5S,15S)/20:3(8Z,11Z,14Z)); PA(20:4(6E,8Z,11Z,13E)-2OH(5S,15S)/20:4(5Z,8Z,11Z,14Z)); PA(20:4(6E,8Z,11Z,13E)-2OH(5S,15S)/20:4(8Z,11Z,14Z,17Z)); PA(20:4(6E,8Z,11Z,13E)-2OH(5S,15S)/20:5(5Z,8Z,11Z,14Z,17Z)); PA(20:4(6E,8Z,11Z,13E)-2OH(5S,15S)/21:0); PA(20:4(6E,8Z,11Z,13E)-2OH(5S,15S)/22:0); PA(20:4(6E,8Z,11Z,13E)-2OH(5S,15S)/22:1(13Z)); PA(20:4(6E,8Z,11Z,13E)-2OH(5S,15S)/22:2(13Z,16Z)); PA(20:4(6E,8Z,11Z,13E)-2OH(5S,15S)/22:4(7Z,10Z,13Z,16Z)); PA(20:4(6E,8Z,11Z,13E)-2OH(5S,15S)/22:5(4Z,7Z,10Z,13Z,16Z)); PA(20:4(6E,8Z,11Z,13E)-2OH(5S,15S)/22:5(7Z,10Z,13Z,16Z,19Z)); PA(20:4(6E,8Z,11Z,13E)-2OH(5S,15S)/22:6(4Z,7Z,10Z,13Z,16Z,19Z)); PA(20:4(6E,8Z,11Z,13E)-2OH(5S,15S)/24:0); PA(20:4(6E,8Z,11Z,13E)-2OH(5S,15S)/24:1(15Z)); PA(20:4(6E,8Z,11Z,13E)-2OH(5S,15S)/2:0); PA(20:4(6E,8Z,11Z,13E)-2OH(5S,15S)/8:0); PA(20:4(6E,8Z,11Z,13E)-2OH(5S,15S)/a-13:0); PA(20:4(6E,8Z,11Z,13E)-2OH(5S,15S)/a-15:0); PA(20:4(6E,8Z,11Z,13E)-2OH(5S,15S)/a-17:0); PA(20:4(6E,8Z,11Z,13E)-2OH(5S,15S)/a-21:0); PA(20:4(6E,8Z,11Z,13E)-2OH(5S,15S)/a-25:0); PA(20:4(6E,8Z,11Z,13E)-2OH(5S,15S)/i-12:0); PA(20:4(6E,8Z,11Z,13E)-2OH(5S,15S)/i-13:0); PA(20:4(6E,8Z,11Z,13E)-2OH(5S,15S)/i-14:0); PA(20:4(6E,8Z,11Z,13E)-2OH(5S,15S)/i-15:0); PA(20:4(6E,8Z,11Z,13E)-2OH(5S,15S)/i-16:0); PA(20:4(6E,8Z,11Z,13E)-2OH(5S,15S)/i-17:0); PA(20:4(6E,8Z,11Z,13E)-2OH(5S,15S)/i-18:0); PA(20:4(6E,8Z,11Z,13E)-2OH(5S,15S)/i-19:0); PA(20:4(6E,8Z,11Z,13E)-2OH(5S,15S)/i-20:0); PA(20:4(6E,8Z,11Z,13E)-2OH(5S,15S)/i-21:0); PA(20:4(6E,8Z,11Z,13E)-2OH(5S,15S)/i-22:0); PA(20:4(6E,8Z,11Z,13E)-2OH(5S,15S)/i-24:0); PA(20:4(6E,8Z,11Z,13E)-2OH(5S,15S)/P-16:0); PA(20:4(6E,8Z,11Z,14Z)+=O(5)/10:0); PA(20:4(6E,8Z,11Z,14Z)+=O(5)/12:0); PA(20:4(6E,8Z,11Z,14Z)+=O(5)/13:0); PA(20:4(6E,8Z,11Z,14Z)+=O(5)/14:0); PA(20:4(6E,8Z,11Z,14Z)+=O(5)/14:1(9Z)); PA(20:4(6E,8Z,11Z,14Z)+=O(5)/15:0); PA(20:4(6E,8Z,11Z,14Z)+=O(5)/16:0); PA(20:4(6E,8Z,11Z,14Z)+=O(5)/16:1(9Z)); PA(20:4(6E,8Z,11Z,14Z)+=O(5)/17:0); PA(20:4(6E,8Z,11Z,14Z)+=O(5)/18:0); PA(20:4(6E,8Z,11Z,14Z)+=O(5)/18:1(11Z)); PA(20:4(6E,8Z,11Z,14Z)+=O(5)/18:1(9Z)); PA(20:4(6E,8Z,11Z,14Z)+=O(5)/18:2(9Z,11Z)); PA(20:4(6E,8Z,11Z,14Z)+=O(5)/18:2(9Z,12Z)); PA(20:4(6E,8Z,11Z,14Z)+=O(5)/18:3(6Z,9Z,12Z)); PA(20:4(6E,8Z,11Z,14Z)+=O(5)/18:3(9Z,12Z,15Z)); PA(20:4(6E,8Z,11Z,14Z)+=O(5)/18:4(6Z,9Z,12Z,15Z)); PA(20:4(6E,8Z,11Z,14Z)+=O(5)/19:0); PA(20:4(6E,8Z,11Z,14Z)+=O(5)/19:2(10Z,13Z)); PA(20:4(6E,8Z,11Z,14Z)+=O(5)/20:0); PA(20:4(6E,8Z,11Z,14Z)+=O(5)/20:1(11Z)); PA(20:4(6E,8Z,11Z,14Z)+=O(5)/20:2(11Z,14Z)); PA(20:4(6E,8Z,11Z,14Z)+=O(5)/20:3(5Z,8Z,11Z)); PA(20:4(6E,8Z,11Z,14Z)+=O(5)/20:3(8Z,11Z,14Z)); PA(20:4(6E,8Z,11Z,14Z)+=O(5)/20:4(5Z,8Z,11Z,14Z)); PA(20:4(6E,8Z,11Z,14Z)+=O(5)/20:4(8Z,11Z,14Z,17Z)); PA(20:4(6E,8Z,11Z,14Z)+=O(5)/20:5(5Z,8Z,11Z,14Z,17Z)); PA(20:4(6E,8Z,11Z,14Z)+=O(5)/21:0); PA(20:4(6E,8Z,11Z,14Z)+=O(5)/22:0); PA(20:4(6E,8Z,11Z,14Z)+=O(5)/22:1(13Z)); PA(20:4(6E,8Z,11Z,14Z)+=O(5)/22:2(13Z,16Z)); PA(20:4(6E,8Z,11Z,14Z)+=O(5)/22:4(7Z,10Z,13Z,16Z)); PA(20:4(6E,8Z,11Z,14Z)+=O(5)/22:5(4Z,7Z,10Z,13Z,16Z)); PA(20:4(6E,8Z,11Z,14Z)+=O(5)/22:5(7Z,10Z,13Z,16Z,19Z)); PA(20:4(6E,8Z,11Z,14Z)+=O(5)/22:6(4Z,7Z,10Z,13Z,16Z,19Z)); PA(20:4(6E,8Z,11Z,14Z)+=O(5)/24:0); PA(20:4(6E,8Z,11Z,14Z)+=O(5)/24:1(15Z)); PA(20:4(6E,8Z,11Z,14Z)+=O(5)/2:0); PA(20:4(6E,8Z,11Z,14Z)+=O(5)/8:0); PA(20:4(6E,8Z,11Z,14Z)+=O(5)/a-13:0); PA(20:4(6E,8Z,11Z,14Z)+=O(5)/a-15:0); PA(20:4(6E,8Z,11Z,14Z)+=O(5)/a-17:0); PA(20:4(6E,8Z,11Z,14Z)+=O(5)/a-21:0); PA(20:4(6E,8Z,11Z,14Z)+=O(5)/a-25:0); PA(20:4(6E,8Z,11Z,14Z)+=O(5)/i-12:0); PA(20:4(6E,8Z,11Z,14Z)+=O(5)/i-13:0); PA(20:4(6E,8Z,11Z,14Z)+=O(5)/i-14:0); PA(20:4(6E,8Z,11Z,14Z)+=O(5)/i-15:0); PA(20:4(6E,8Z,11Z,14Z)+=O(5)/i-16:0); PA(20:4(6E,8Z,11Z,14Z)+=O(5)/i-17:0); PA(20:4(6E,8Z,11Z,14Z)+=O(5)/i-18:0); PA(20:4(6E,8Z,11Z,14Z)+=O(5)/i-19:0); PA(20:4(6E,8Z,11Z,14Z)+=O(5)/i-20:0); PA(20:4(6E,8Z,11Z,14Z)+=O(5)/i-21:0); PA(20:4(6E,8Z,11Z,14Z)+=O(5)/i-22:0); PA(20:4(6E,8Z,11Z,14Z)+=O(5)/i-24:0); PA(20:4(6E,8Z,11Z,14Z)+=O(5)/P-16:0); PA(20:4(6E,8Z,11Z,14Z)-OH(5S)/10:0); PA(20:4(6E,8Z,11Z,14Z)-OH(5S)/12:0); PA(20:4(6E,8Z,11Z,14Z)-OH(5S)/13:0); PA(20:4(6E,8Z,11Z,14Z)-OH(5S)/14:0); PA(20:4(6E,8Z,11Z,14Z)-OH(5S)/14:1(9Z)); PA(20:4(6E,8Z,11Z,14Z)-OH(5S)/15:0); PA(20:4(6E,8Z,11Z,14Z)-OH(5S)/16:0); PA(20:4(6E,8Z,11Z,14Z)-OH(5S)/16:1(9Z)); PA(20:4(6E,8Z,11Z,14Z)-OH(5S)/17:0); PA(20:4(6E,8Z,11Z,14Z)-OH(5S)/18:0); PA(20:4(6E,8Z,11Z,14Z)-OH(5S)/18:1(11Z)); PA(20:4(6E,8Z,11Z,14Z)-OH(5S)/18:1(9Z)); PA(20:4(6E,8Z,11Z,14Z)-OH(5S)/18:2(9Z,11Z)); PA(20:4(6E,8Z,11Z,14Z)-OH(5S)/18:2(9Z,12Z)); PA(20:4(6E,8Z,11Z,14Z)-OH(5S)/18:3(6Z,9Z,12Z)); PA(20:4(6E,8Z,11Z,14Z)-OH(5S)/18:3(9Z,12Z,15Z)); PA(20:4(6E,8Z,11Z,14Z)-OH(5S)/18:4(6Z,9Z,12Z,15Z)); PA(20:4(6E,8Z,11Z,14Z)-OH(5S)/19:0); PA(20:4(6E,8Z,11Z,14Z)-OH(5S)/19:2(10Z,13Z)); PA(20:4(6E,8Z,11Z,14Z)-OH(5S)/20:0); PA(20:4(6E,8Z,11Z,14Z)-OH(5S)/20:1(11Z)); PA(20:4(6E,8Z,11Z,14Z)-OH(5S)/20:2(11Z,14Z)); PA(20:4(6E,8Z,11Z,14Z)-OH(5S)/20:3(5Z,8Z,11Z)); PA(20:4(6E,8Z,11Z,14Z)-OH(5S)/20:3(8Z,11Z,14Z)); PA(20:4(6E,8Z,11Z,14Z)-OH(5S)/20:4(5Z,8Z,11Z,14Z)); PA(20:4(6E,8Z,11Z,14Z)-OH(5S)/20:4(8Z,11Z,14Z,17Z)); PA(20:4(6E,8Z,11Z,14Z)-OH(5S)/20:5(5Z,8Z,11Z,14Z,17Z)); PA(20:4(6E,8Z,11Z,14Z)-OH(5S)/21:0); PA(20:4(6E,8Z,11Z,14Z)-OH(5S)/22:0); PA(20:4(6E,8Z,11Z,14Z)-OH(5S)/22:1(13Z)); PA(20:4(6E,8Z,11Z,14Z)-OH(5S)/22:2(13Z,16Z)); PA(20:4(6E,8Z,11Z,14Z)-OH(5S)/22:4(7Z,10Z,13Z,16Z)); PA(20:4(6E,8Z,11Z,14Z)-OH(5S)/22:5(4Z,7Z,10Z,13Z,16Z)); PA(20:4(6E,8Z,11Z,14Z)-OH(5S)/22:5(7Z,10Z,13Z,16Z,19Z)); PA(20:4(6E,8Z,11Z,14Z)-OH(5S)/22:6(4Z,7Z,10Z,13Z,16Z,19Z)); PA(20:4(6E,8Z,11Z,14Z)-OH(5S)/24:0); PA(20:4(6E,8Z,11Z,14Z)-OH(5S)/24:1(15Z)); PA(20:4(6E,8Z,11Z,14Z)-OH(5S)/2:0); PA(20:4(6E,8Z,11Z,14Z)-OH(5S)/8:0); PA(20:4(6E,8Z,11Z,14Z)-OH(5S)/a-13:0); PA(20:4(6E,8Z,11Z,14Z)-OH(5S)/a-15:0); PA(20:4(6E,8Z,11Z,14Z)-OH(5S)/a-17:0); PA(20:4(6E,8Z,11Z,14Z)-OH(5S)/a-21:0); PA(20:4(6E,8Z,11Z,14Z)-OH(5S)/a-25:0); PA(20:4(6E,8Z,11Z,14Z)-OH(5S)/i-12:0); PA(20:4(6E,8Z,11Z,14Z)-OH(5S)/i-13:0); PA(20:4(6E,8Z,11Z,14Z)-OH(5S)/i-14:0); PA(20:4(6E,8Z,11Z,14Z)-OH(5S)/i-15:0); PA(20:4(6E,8Z,11Z,14Z)-OH(5S)/i-16:0); PA(20:4(6E,8Z,11Z,14Z)-OH(5S)/i-17:0); PA(20:4(6E,8Z,11Z,14Z)-OH(5S)/i-18:0); PA(20:4(6E,8Z,11Z,14Z)-OH(5S)/i-19:0); PA(20:4(6E,8Z,11Z,14Z)-OH(5S)/i-20:0); PA(20:4(6E,8Z,11Z,14Z)-OH(5S)/i-21:0); PA(20:4(6E,8Z,11Z,14Z)-OH(5S)/i-22:0); PA(20:4(6E,8Z,11Z,14Z)-OH(5S)/i-24:0); PA(20:4(6E,8Z,11Z,14Z)-OH(5S)/P-16:0); PA(20:4(6Z,8E,10E,14Z)-2OH(5S,12R)/10:0); PA(20:4(6Z,8E,10E,14Z)-2OH(5S,12R)/12:0); PA(20:4(6Z,8E,10E,14Z)-2OH(5S,12R)/13:0); PA(20:4(6Z,8E,10E,14Z)-2OH(5S,12R)/14:0); PA(20:4(6Z,8E,10E,14Z)-2OH(5S,12R)/14:1(9Z)); PA(20:4(6Z,8E,10E,14Z)-2OH(5S,12R)/15:0); PA(20:4(6Z,8E,10E,14Z)-2OH(5S,12R)/16:0); PA(20:4(6Z,8E,10E,14Z)-2OH(5S,12R)/16:1(9Z)); PA(20:4(6Z,8E,10E,14Z)-2OH(5S,12R)/17:0); PA(20:4(6Z,8E,10E,14Z)-2OH(5S,12R)/18:0); PA(20:4(6Z,8E,10E,14Z)-2OH(5S,12R)/18:1(11Z)); PA(20:4(6Z,8E,10E,14Z)-2OH(5S,12R)/18:1(9Z)); PA(20:4(6Z,8E,10E,14Z)-2OH(5S,12R)/18:2(9Z,11Z)); PA(20:4(6Z,8E,10E,14Z)-2OH(5S,12R)/18:2(9Z,12Z)); PA(20:4(6Z,8E,10E,14Z)-2OH(5S,12R)/18:3(6Z,9Z,12Z)); PA(20:4(6Z,8E,10E,14Z)-2OH(5S,12R)/18:3(9Z,12Z,15Z)); PA(20:4(6Z,8E,10E,14Z)-2OH(5S,12R)/18:4(6Z,9Z,12Z,15Z)); PA(20:4(6Z,8E,10E,14Z)-2OH(5S,12R)/19:0); PA(20:4(6Z,8E,10E,14Z)-2OH(5S,12R)/19:2(10Z,13Z)); PA(20:4(6Z,8E,10E,14Z)-2OH(5S,12R)/20:0); PA(20:4(6Z,8E,10E,14Z)-2OH(5S,12R)/20:1(11Z)); PA(20:4(6Z,8E,10E,14Z)-2OH(5S,12R)/20:2(11Z,14Z)); PA(20:4(6Z,8E,10E,14Z)-2OH(5S,12R)/20:3(5Z,8Z,11Z)); PA(20:4(6Z,8E,10E,14Z)-2OH(5S,12R)/20:3(8Z,11Z,14Z)); PA(20:4(6Z,8E,10E,14Z)-2OH(5S,12R)/20:4(5Z,8Z,11Z,14Z)); PA(20:4(6Z,8E,10E,14Z)-2OH(5S,12R)/20:4(8Z,11Z,14Z,17Z)); PA(20:4(6Z,8E,10E,14Z)-2OH(5S,12R)/20:5(5Z,8Z,11Z,14Z,17Z)); PA(20:4(6Z,8E,10E,14Z)-2OH(5S,12R)/21:0); PA(20:4(6Z,8E,10E,14Z)-2OH(5S,12R)/22:0); PA(20:4(6Z,8E,10E,14Z)-2OH(5S,12R)/22:1(13Z)); PA(20:4(6Z,8E,10E,14Z)-2OH(5S,12R)/22:2(13Z,16Z)); PA(20:4(6Z,8E,10E,14Z)-2OH(5S,12R)/22:4(7Z,10Z,13Z,16Z)); PA(20:4(6Z,8E,10E,14Z)-2OH(5S,12R)/22:5(4Z,7Z,10Z,13Z,16Z)); PA(20:4(6Z,8E,10E,14Z)-2OH(5S,12R)/22:5(7Z,10Z,13Z,16Z,19Z)); PA(20:4(6Z,8E,10E,14Z)-2OH(5S,12R)/22:6(4Z,7Z,10Z,13Z,16Z,19Z)); PA(20:4(6Z,8E,10E,14Z)-2OH(5S,12R)/24:0); PA(20:4(6Z,8E,10E,14Z)-2OH(5S,12R)/24:1(15Z)); PA(20:4(6Z,8E,10E,14Z)-2OH(5S,12R)/2:0); PA(20:4(6Z,8E,10E,14Z)-2OH(5S,12R)/8:0); PA(20:4(6Z,8E,10E,14Z)-2OH(5S,12R)/a-13:0); PA(20:4(6Z,8E,10E,14Z)-2OH(5S,12R)/a-15:0); PA(20:4(6Z,8E,10E,14Z)-2OH(5S,12R)/a-17:0); PA(20:4(6Z,8E,10E,14Z)-2OH(5S,12R)/a-21:0); PA(20:4(6Z,8E,10E,14Z)-2OH(5S,12R)/a-25:0); PA(20:4(6Z,8E,10E,14Z)-2OH(5S,12R)/i-12:0); PA(20:4(6Z,8E,10E,14Z)-2OH(5S,12R)/i-13:0); PA(20:4(6Z,8E,10E,14Z)-2OH(5S,12R)/i-14:0); PA(20:4(6Z,8E,10E,14Z)-2OH(5S,12R)/i-15:0); PA(20:4(6Z,8E,10E,14Z)-2OH(5S,12R)/i-16:0); PA(20:4(6Z,8E,10E,14Z)-2OH(5S,12R)/i-17:0); PA(20:4(6Z,8E,10E,14Z)-2OH(5S,12R)/i-18:0); PA(20:4(6Z,8E,10E,14Z)-2OH(5S,12R)/i-19:0); PA(20:4(6Z,8E,10E,14Z)-2OH(5S,12R)/i-20:0); PA(20:4(6Z,8E,10E,14Z)-2OH(5S,12R)/i-21:0); PA(20:4(6Z,8E,10E,14Z)-2OH(5S,12R)/i-22:0); PA(20:4(6Z,8E,10E,14Z)-2OH(5S,12R)/i-24:0); PA(20:4(6Z,8E,10E,14Z)-2OH(5S,12R)/P-16:0); PA(20:4(7E,9E,11Z,13E)-3OH(5S,6R,15S)/10:0); PA(20:4(7E,9E,11Z,13E)-3OH(5S,6R,15S)/12:0); PA(20:4(7E,9E,11Z,13E)-3OH(5S,6R,15S)/13:0); PA(20:4(7E,9E,11Z,13E)-3OH(5S,6R,15S)/14:0); PA(20:4(7E,9E,11Z,13E)-3OH(5S,6R,15S)/14:1(9Z)); PA(20:4(7E,9E,11Z,13E)-3OH(5S,6R,15S)/15:0); PA(20:4(7E,9E,11Z,13E)-3OH(5S,6R,15S)/16:0); PA(20:4(7E,9E,11Z,13E)-3OH(5S,6R,15S)/16:1(9Z)); PA(20:4(7E,9E,11Z,13E)-3OH(5S,6R,15S)/17:0); PA(20:4(7E,9E,11Z,13E)-3OH(5S,6R,15S)/18:0); PA(20:4(7E,9E,11Z,13E)-3OH(5S,6R,15S)/18:1(11Z)); PA(20:4(7E,9E,11Z,13E)-3OH(5S,6R,15S)/18:1(9Z)); PA(20:4(7E,9E,11Z,13E)-3OH(5S,6R,15S)/18:2(9Z,11Z)); PA(20:4(7E,9E,11Z,13E)-3OH(5S,6R,15S)/18:2(9Z,12Z)); PA(20:4(7E,9E,11Z,13E)-3OH(5S,6R,15S)/18:3(6Z,9Z,12Z)); PA(20:4(7E,9E,11Z,13E)-3OH(5S,6R,15S)/18:3(9Z,12Z,15Z)); PA(20:4(7E,9E,11Z,13E)-3OH(5S,6R,15S)/18:4(6Z,9Z,12Z,15Z)); PA(20:4(7E,9E,11Z,13E)-3OH(5S,6R,15S)/19:0); PA(20:4(7E,9E,11Z,13E)-3OH(5S,6R,15S)/19:2(10Z,13Z)); PA(20:4(7E,9E,11Z,13E)-3OH(5S,6R,15S)/20:0); PA(20:4(7E,9E,11Z,13E)-3OH(5S,6R,15S)/20:1(11Z)); PA(20:4(7E,9E,11Z,13E)-3OH(5S,6R,15S)/20:2(11Z,14Z)); PA(20:4(7E,9E,11Z,13E)-3OH(5S,6R,15S)/20:3(5Z,8Z,11Z)); PA(20:4(7E,9E,11Z,13E)-3OH(5S,6R,15S)/20:3(8Z,11Z,14Z)); PA(20:4(7E,9E,11Z,13E)-3OH(5S,6R,15S)/20:4(5Z,8Z,11Z,14Z)); PA(20:4(7E,9E,11Z,13E)-3OH(5S,6R,15S)/20:4(8Z,11Z,14Z,17Z)); PA(20:4(7E,9E,11Z,13E)-3OH(5S,6R,15S)/20:5(5Z,8Z,11Z,14Z,17Z)); PA(20:4(7E,9E,11Z,13E)-3OH(5S,6R,15S)/21:0); PA(20:4(7E,9E,11Z,13E)-3OH(5S,6R,15S)/22:0); PA(20:4(7E,9E,11Z,13E)-3OH(5S,6R,15S)/22:1(13Z)); PA(20:4(7E,9E,11Z,13E)-3OH(5S,6R,15S)/22:2(13Z,16Z)); PA(20:4(7E,9E,11Z,13E)-3OH(5S,6R,15S)/22:4(7Z,10Z,13Z,16Z)); PA(20:4(7E,9E,11Z,13E)-3OH(5S,6R,15S)/22:5(4Z,7Z,10Z,13Z,16Z)); PA(20:4(7E,9E,11Z,13E)-3OH(5S,6R,15S)/22:5(7Z,10Z,13Z,16Z,19Z)); PA(20:4(7E,9E,11Z,13E)-3OH(5S,6R,15S)/22:6(4Z,7Z,10Z,13Z,16Z,19Z)); PA(20:4(7E,9E,11Z,13E)-3OH(5S,6R,15S)/24:0); PA(20:4(7E,9E,11Z,13E)-3OH(5S,6R,15S)/24:1(15Z)); PA(20:4(7E,9E,11Z,13E)-3OH(5S,6R,15S)/2:0); PA(20:4(7E,9E,11Z,13E)-3OH(5S,6R,15S)/8:0); PA(20:4(7E,9E,11Z,13E)-3OH(5S,6R,15S)/a-13:0); PA(20:4(7E,9E,11Z,13E)-3OH(5S,6R,15S)/a-15:0); PA(20:4(7E,9E,11Z,13E)-3OH(5S,6R,15S)/a-17:0); PA(20:4(7E,9E,11Z,13E)-3OH(5S,6R,15S)/a-21:0); PA(20:4(7E,9E,11Z,13E)-3OH(5S,6R,15S)/a-25:0); PA(20:4(7E,9E,11Z,13E)-3OH(5S,6R,15S)/i-12:0); PA(20:4(7E,9E,11Z,13E)-3OH(5S,6R,15S)/i-13:0); PA(20:4(7E,9E,11Z,13E)-3OH(5S,6R,15S)/i-14:0); PA(20:4(7E,9E,11Z,13E)-3OH(5S,6R,15S)/i-15:0); PA(20:4(7E,9E,11Z,13E)-3OH(5S,6R,15S)/i-16:0); PA(20:4(7E,9E,11Z,13E)-3OH(5S,6R,15S)/i-17:0); PA(20:4(7E,9E,11Z,13E)-3OH(5S,6R,15S)/i-18:0); PA(20:4(7E,9E,11Z,13E)-3OH(5S,6R,15S)/i-19:0); PA(20:4(7E,9E,11Z,13E)-3OH(5S,6R,15S)/i-20:0); PA(20:4(7E,9E,11Z,13E)-3OH(5S,6R,15S)/i-21:0); PA(20:4(7E,9E,11Z,13E)-3OH(5S,6R,15S)/i-22:0); PA(20:4(7E,9E,11Z,13E)-3OH(5S,6R,15S)/i-24:0); PA(20:4(7E,9E,11Z,13E)-3OH(5S,6R,15S)/P-16:0); PA(20:4(8Z,11Z,14Z,17Z)-2OH(5S,6R)/10:0); PA(20:4(8Z,11Z,14Z,17Z)-2OH(5S,6R)/12:0); PA(20:4(8Z,11Z,14Z,17Z)-2OH(5S,6R)/13:0); PA(20:4(8Z,11Z,14Z,17Z)-2OH(5S,6R)/14:0); PA(20:4(8Z,11Z,14Z,17Z)-2OH(5S,6R)/14:1(9Z)); PA(20:4(8Z,11Z,14Z,17Z)-2OH(5S,6R)/15:0); PA(20:4(8Z,11Z,14Z,17Z)-2OH(5S,6R)/16:0); PA(20:4(8Z,11Z,14Z,17Z)-2OH(5S,6R)/16:1(9Z)); PA(20:4(8Z,11Z,14Z,17Z)-2OH(5S,6R)/17:0); PA(20:4(8Z,11Z,14Z,17Z)-2OH(5S,6R)/18:0); PA(20:4(8Z,11Z,14Z,17Z)-2OH(5S,6R)/18:1(11Z)); PA(20:4(8Z,11Z,14Z,17Z)-2OH(5S,6R)/18:1(9Z)); PA(20:4(8Z,11Z,14Z,17Z)-2OH(5S,6R)/18:2(9Z,11Z)); PA(20:4(8Z,11Z,14Z,17Z)-2OH(5S,6R)/18:2(9Z,12Z)); PA(20:4(8Z,11Z,14Z,17Z)-2OH(5S,6R)/18:3(6Z,9Z,12Z)); PA(20:4(8Z,11Z,14Z,17Z)-2OH(5S,6R)/18:3(9Z,12Z,15Z)); PA(20:4(8Z,11Z,14Z,17Z)-2OH(5S,6R)/18:4(6Z,9Z,12Z,15Z)); PA(20:4(8Z,11Z,14Z,17Z)-2OH(5S,6R)/19:0); PA(20:4(8Z,11Z,14Z,17Z)-2OH(5S,6R)/19:2(10Z,13Z)); PA(20:4(8Z,11Z,14Z,17Z)-2OH(5S,6R)/20:0); PA(20:4(8Z,11Z,14Z,17Z)-2OH(5S,6R)/20:1(11Z)); PA(20:4(8Z,11Z,14Z,17Z)-2OH(5S,6R)/20:2(11Z,14Z)); PA(20:4(8Z,11Z,14Z,17Z)-2OH(5S,6R)/20:3(5Z,8Z,11Z)); PA(20:4(8Z,11Z,14Z,17Z)-2OH(5S,6R)/20:3(8Z,11Z,14Z)); PA(20:4(8Z,11Z,14Z,17Z)-2OH(5S,6R)/20:4(5Z,8Z,11Z,14Z)); PA(20:4(8Z,11Z,14Z,17Z)-2OH(5S,6R)/20:4(8Z,11Z,14Z,17Z)); PA(20:4(8Z,11Z,14Z,17Z)-2OH(5S,6R)/20:5(5Z,8Z,11Z,14Z,17Z)); PA(20:4(8Z,11Z,14Z,17Z)-2OH(5S,6R)/21:0); PA(20:4(8Z,11Z,14Z,17Z)-2OH(5S,6R)/22:0); PA(20:4(8Z,11Z,14Z,17Z)-2OH(5S,6R)/22:1(13Z)); PA(20:4(8Z,11Z,14Z,17Z)-2OH(5S,6R)/22:2(13Z,16Z)); PA(20:4(8Z,11Z,14Z,17Z)-2OH(5S,6R)/22:4(7Z,10Z,13Z,16Z)); PA(20:4(8Z,11Z,14Z,17Z)-2OH(5S,6R)/22:5(4Z,7Z,10Z,13Z,16Z)); PA(20:4(8Z,11Z,14Z,17Z)-2OH(5S,6R)/22:5(7Z,10Z,13Z,16Z,19Z)); PA(20:4(8Z,11Z,14Z,17Z)-2OH(5S,6R)/22:6(4Z,7Z,10Z,13Z,16Z,19Z)); PA(20:4(8Z,11Z,14Z,17Z)-2OH(5S,6R)/24:0); PA(20:4(8Z,11Z,14Z,17Z)-2OH(5S,6R)/24:1(15Z)); PA(20:4(8Z,11Z,14Z,17Z)-2OH(5S,6R)/2:0); PA(20:4(8Z,11Z,14Z,17Z)-2OH(5S,6R)/8:0); PA(20:4(8Z,11Z,14Z,17Z)-2OH(5S,6R)/a-13:0); PA(20:4(8Z,11Z,14Z,17Z)-2OH(5S,6R)/a-15:0); PA(20:4(8Z,11Z,14Z,17Z)-2OH(5S,6R)/a-17:0); PA(20:4(8Z,11Z,14Z,17Z)-2OH(5S,6R)/a-21:0); PA(20:4(8Z,11Z,14Z,17Z)-2OH(5S,6R)/a-25:0); PA(20:4(8Z,11Z,14Z,17Z)-2OH(5S,6R)/i-12:0); PA(20:4(8Z,11Z,14Z,17Z)-2OH(5S,6R)/i-13:0); PA(20:4(8Z,11Z,14Z,17Z)-2OH(5S,6R)/i-14:0); PA(20:4(8Z,11Z,14Z,17Z)-2OH(5S,6R)/i-15:0); PA(20:4(8Z,11Z,14Z,17Z)-2OH(5S,6R)/i-16:0); PA(20:4(8Z,11Z,14Z,17Z)-2OH(5S,6R)/i-17:0); PA(20:4(8Z,11Z,14Z,17Z)-2OH(5S,6R)/i-18:0); PA(20:4(8Z,11Z,14Z,17Z)-2OH(5S,6R)/i-19:0); PA(20:4(8Z,11Z,14Z,17Z)-2OH(5S,6R)/i-20:0); PA(20:4(8Z,11Z,14Z,17Z)-2OH(5S,6R)/i-21:0); PA(20:4(8Z,11Z,14Z,17Z)-2OH(5S,6R)/i-22:0); PA(20:4(8Z,11Z,14Z,17Z)-2OH(5S,6R)/i-24:0); PA(20:4(8Z,11Z,14Z,17Z)-2OH(5S,6R)/P-16:0); PA(20:4(8Z,11Z,14Z,17Z)/14:0); PA(20:4(8Z,11Z,14Z,17Z)/14:1(9Z)); PA(20:4(8Z,11Z,14Z,17Z)/15:0); PA(20:4(8Z,11Z,14Z,17Z)/16:0); PA(20:4(8Z,11Z,14Z,17Z)/16:1(9Z)); PA(20:4(8Z,11Z,14Z,17Z)/18:0); PA(20:4(8Z,11Z,14Z,17Z)/18:1(11Z)); PA(20:4(8Z,11Z,14Z,17Z)/18:1(12Z)-2OH(9,10)); PA(20:4(8Z,11Z,14Z,17Z)/18:1(12Z)-O(9S,10R)); PA(20:4(8Z,11Z,14Z,17Z)/18:1(9Z)); PA(20:4(8Z,11Z,14Z,17Z)/18:1(9Z)-O(12,13)); PA(20:4(8Z,11Z,14Z,17Z)/18:2(10E,12Z)+=O(9)); PA(20:4(8Z,11Z,14Z,17Z)/18:2(9Z,11E)+=O(13)); PA(20:4(8Z,11Z,14Z,17Z)/18:2(9Z,12Z)); PA(20:4(8Z,11Z,14Z,17Z)/18:3(10,12,15)-OH(9)); PA(20:4(8Z,11Z,14Z,17Z)/18:3(6Z,9Z,12Z)); PA(20:4(8Z,11Z,14Z,17Z)/18:3(9,11,15)-OH(13)); PA(20:4(8Z,11Z,14Z,17Z)/18:3(9Z,12Z,15Z)); PA(20:4(8Z,11Z,14Z,17Z)/18:4(6Z,9Z,12Z,15Z)); PA(20:4(8Z,11Z,14Z,17Z)/20:0); PA(20:4(8Z,11Z,14Z,17Z)/20:1(11Z)); PA(20:4(8Z,11Z,14Z,17Z)/20:2(11Z,14Z)); PA(20:4(8Z,11Z,14Z,17Z)/20:3(5Z,11Z,14Z)-O(8,9)); PA(20:4(8Z,11Z,14Z,17Z)/20:3(5Z,8Z,11Z)); PA(20:4(8Z,11Z,14Z,17Z)/20:3(5Z,8Z,11Z)-O(14R,15S)); PA(20:4(8Z,11Z,14Z,17Z)/20:3(5Z,8Z,14Z)-O(11S,12R)); PA(20:4(8Z,11Z,14Z,17Z)/20:3(6,8,11)-OH(5)); PA(20:4(8Z,11Z,14Z,17Z)/20:3(8Z,11Z,14Z)); PA(20:4(8Z,11Z,14Z,17Z)/20:3(8Z,11Z,14Z)-2OH(5,6)); PA(20:4(8Z,11Z,14Z,17Z)/20:3(8Z,11Z,14Z)-O(5,6)); PA(20:4(8Z,11Z,14Z,17Z)/20:4(5E,8Z,12Z,14Z)-OH(11R)); PA(20:4(8Z,11Z,14Z,17Z)/20:4(5Z,7E,11Z,14Z)-OH(9)); PA(20:4(8Z,11Z,14Z,17Z)/20:4(5Z,8Z,10E,14Z)-OH(12S)); PA(20:4(8Z,11Z,14Z,17Z)/20:4(5Z,8Z,11Z,13E)+=O(15)); PA(20:4(8Z,11Z,14Z,17Z)/20:4(5Z,8Z,11Z,13E)-OH(15S)); PA(20:4(8Z,11Z,14Z,17Z)/20:4(5Z,8Z,11Z,14Z)); PA(20:4(8Z,11Z,14Z,17Z)/20:4(5Z,8Z,11Z,14Z)-OH(16R)); PA(20:4(8Z,11Z,14Z,17Z)/20:4(5Z,8Z,11Z,14Z)-OH(17)); PA(20:4(8Z,11Z,14Z,17Z)/20:4(5Z,8Z,11Z,14Z)-OH(18R)); PA(20:4(8Z,11Z,14Z,17Z)/20:4(5Z,8Z,11Z,14Z)-OH(19S)); PA(20:4(8Z,11Z,14Z,17Z)/20:4(5Z,8Z,11Z,14Z)-OH(20)); PA(20:4(8Z,11Z,14Z,17Z)/20:4(6E,8Z,11Z,13E)-2OH(5S,15S)); PA(20:4(8Z,11Z,14Z,17Z)/20:4(6E,8Z,11Z,14Z)+=O(5)); PA(20:4(8Z,11Z,14Z,17Z)/20:4(6E,8Z,11Z,14Z)-OH(5S)); PA(20:4(8Z,11Z,14Z,17Z)/20:4(6Z,8E,10E,14Z)-2OH(5S,12R)); PA(20:4(8Z,11Z,14Z,17Z)/20:4(7E,9E,11Z,13E)-3OH(5S,6R,15S)); PA(20:4(8Z,11Z,14Z,17Z)/20:4(8Z,11Z,14Z,17Z)); PA(20:4(8Z,11Z,14Z,17Z)/20:4(8Z,11Z,14Z,17Z)-2OH(5S,6R)); PA(20:4(8Z,11Z,14Z,17Z)/20:5(5Z,8Z,10E,14Z,17Z)-OH(12)); PA(20:4(8Z,11Z,14Z,17Z)/20:5(5Z,8Z,11Z,14Z,16E)-OH(18)); PA(20:4(8Z,11Z,14Z,17Z)/20:5(5Z,8Z,11Z,14Z,16E)-OH(18R)); PA(20:4(8Z,11Z,14Z,17Z)/20:5(5Z,8Z,11Z,14Z,17Z)); PA(20:4(8Z,11Z,14Z,17Z)/20:5(6E,8Z,11Z,14Z,17Z)-OH(5)); PA(20:4(8Z,11Z,14Z,17Z)/20:5(7Z,9Z,11E,13E,17Z)-3OH(5,6,15)); PA(20:4(8Z,11Z,14Z,17Z)/22:0); PA(20:4(8Z,11Z,14Z,17Z)/22:1(13Z)); PA(20:4(8Z,11Z,14Z,17Z)/22:2(13Z,16Z)); PA(20:4(8Z,11Z,14Z,17Z)/22:4(7Z,10Z,13Z,16Z)); PA(20:4(8Z,11Z,14Z,17Z)/22:5(4Z,7Z,10Z,13Z,16Z)); PA(20:4(8Z,11Z,14Z,17Z)/22:5(4Z,7Z,10Z,13Z,19Z)-O(16,17)); PA(20:4(8Z,11Z,14Z,17Z)/22:5(7Z,10Z,13Z,16Z,19Z)); PA(20:4(8Z,11Z,14Z,17Z)/22:6(4Z,7Z,10Z,12E,16Z,19Z)-OH(14)); PA(20:4(8Z,11Z,14Z,17Z)/22:6(4Z,7Z,10Z,13E,15E,19Z)-OH(17)); PA(20:4(8Z,11Z,14Z,17Z)/22:6(4Z,7Z,10Z,13Z,16Z,19Z)); PA(20:4(8Z,11Z,14Z,17Z)/22:6(4Z,7Z,11E,13Z,15E,19Z)-2OH(10S,17)); PA(20:4(8Z,11Z,14Z,17Z)/22:6(4Z,8Z,10Z,13Z,16Z,19Z)-OH(7)); PA(20:4(8Z,11Z,14Z,17Z)/22:6(5Z,7Z,10Z,13Z,16Z,19Z)-OH(4)); PA(20:4(8Z,11Z,14Z,17Z)/22:6(5Z,8E,10Z,13Z,15E,19Z)-2OH(7S, 17S)); PA(20:4(8Z,11Z,14Z,17Z)/24:0); PA(20:4(8Z,11Z,14Z,17Z)/24:1(15Z)); PA(20:4(8Z,11Z,14Z,17Z)/5-iso PGF2VI); PA(20:4(8Z,11Z,14Z,17Z)/6 keto-PGF1alpha); PA(20:4(8Z,11Z,14Z,17Z)/LTE4); PA(20:4(8Z,11Z,14Z,17Z)/PGD1); PA(20:4(8Z,11Z,14Z,17Z)/PGD2); PA(20:4(8Z,11Z,14Z,17Z)/PGE1); PA(20:4(8Z,11Z,14Z,17Z)/PGE2); PA(20:4(8Z,11Z,14Z,17Z)/PGF1alpha); PA(20:4(8Z,11Z,14Z,17Z)/PGF2alpha); PA(20:4(8Z,11Z,14Z,17Z)/PGJ2); PA(20:4(8Z,11Z,14Z,17Z)/TXB2); PA(20:5(5Z,8Z,10E,14Z,17Z)-OH(12)/10:0); PA(20:5(5Z,8Z,10E,14Z,17Z)-OH(12)/12:0); PA(20:5(5Z,8Z,10E,14Z,17Z)-OH(12)/13:0); PA(20:5(5Z,8Z,10E,14Z,17Z)-OH(12)/14:0); PA(20:5(5Z,8Z,10E,14Z,17Z)-OH(12)/14:1(9Z)); PA(20:5(5Z,8Z,10E,14Z,17Z)-OH(12)/15:0); PA(20:5(5Z,8Z,10E,14Z,17Z)-OH(12)/16:0); PA(20:5(5Z,8Z,10E,14Z,17Z)-OH(12)/16:1(9Z)); PA(20:5(5Z,8Z,10E,14Z,17Z)-OH(12)/17:0); PA(20:5(5Z,8Z,10E,14Z,17Z)-OH(12)/18:0); PA(20:5(5Z,8Z,10E,14Z,17Z)-OH(12)/18:1(11Z)); PA(20:5(5Z,8Z,10E,14Z,17Z)-OH(12)/18:1(9Z)); PA(20:5(5Z,8Z,10E,14Z,17Z)-OH(12)/18:2(9Z,11Z)); PA(20:5(5Z,8Z,10E,14Z,17Z)-OH(12)/18:2(9Z,12Z)); PA(20:5(5Z,8Z,10E,14Z,17Z)-OH(12)/18:3(6Z,9Z,12Z)); PA(20:5(5Z,8Z,10E,14Z,17Z)-OH(12)/18:3(9Z,12Z,15Z)); PA(20:5(5Z,8Z,10E,14Z,17Z)-OH(12)/18:4(6Z,9Z,12Z,15Z)); PA(20:5(5Z,8Z,10E,14Z,17Z)-OH(12)/19:0); PA(20:5(5Z,8Z,10E,14Z,17Z)-OH(12)/19:2(10Z,13Z)); PA(20:5(5Z,8Z,10E,14Z,17Z)-OH(12)/20:0); PA(20:5(5Z,8Z,10E,14Z,17Z)-OH(12)/20:1(11Z)); PA(20:5(5Z,8Z,10E,14Z,17Z)-OH(12)/20:2(11Z,14Z)); PA(20:5(5Z,8Z,10E,14Z,17Z)-OH(12)/20:3(5Z,8Z,11Z)); PA(20:5(5Z,8Z,10E,14Z,17Z)-OH(12)/20:3(8Z,11Z,14Z)); PA(20:5(5Z,8Z,10E,14Z,17Z)-OH(12)/20:4(5Z,8Z,11Z,14Z)); PA(20:5(5Z,8Z,10E,14Z,17Z)-OH(12)/20:4(8Z,11Z,14Z,17Z)); PA(20:5(5Z,8Z,10E,14Z,17Z)-OH(12)/20:5(5Z,8Z,11Z,14Z,17Z)); PA(20:5(5Z,8Z,10E,14Z,17Z)-OH(12)/21:0); PA(20:5(5Z,8Z,10E,14Z,17Z)-OH(12)/22:0); PA(20:5(5Z,8Z,10E,14Z,17Z)-OH(12)/22:1(13Z)); PA(20:5(5Z,8Z,10E,14Z,17Z)-OH(12)/22:2(13Z,16Z)); PA(20:5(5Z,8Z,10E,14Z,17Z)-OH(12)/22:4(7Z,10Z,13Z,16Z)); PA(20:5(5Z,8Z,10E,14Z,17Z)-OH(12)/22:5(4Z,7Z,10Z,13Z,16Z)); PA(20:5(5Z,8Z,10E,14Z,17Z)-OH(12)/22:5(7Z,10Z,13Z,16Z,19Z)); PA(20:5(5Z,8Z,10E,14Z,17Z)-OH(12)/22:6(4Z,7Z,10Z,13Z,16Z,19Z)); PA(20:5(5Z,8Z,10E,14Z,17Z)-OH(12)/24:0); PA(20:5(5Z,8Z,10E,14Z,17Z)-OH(12)/24:1(15Z)); PA(20:5(5Z,8Z,10E,14Z,17Z)-OH(12)/2:0); PA(20:5(5Z,8Z,10E,14Z,17Z)-OH(12)/8:0); PA(20:5(5Z,8Z,10E,14Z,17Z)-OH(12)/a-13:0); PA(20:5(5Z,8Z,10E,14Z,17Z)-OH(12)/a-15:0); PA(20:5(5Z,8Z,10E,14Z,17Z)-OH(12)/a-17:0); PA(20:5(5Z,8Z,10E,14Z,17Z)-OH(12)/a-21:0); PA(20:5(5Z,8Z,10E,14Z,17Z)-OH(12)/a-25:0); PA(20:5(5Z,8Z,10E,14Z,17Z)-OH(12)/i-12:0); PA(20:5(5Z,8Z,10E,14Z,17Z)-OH(12)/i-13:0); PA(20:5(5Z,8Z,10E,14Z,17Z)-OH(12)/i-14:0); PA(20:5(5Z,8Z,10E,14Z,17Z)-OH(12)/i-15:0); PA(20:5(5Z,8Z,10E,14Z,17Z)-OH(12)/i-16:0); PA(20:5(5Z,8Z,10E,14Z,17Z)-OH(12)/i-17:0); PA(20:5(5Z,8Z,10E,14Z,17Z)-OH(12)/i-18:0); PA(20:5(5Z,8Z,10E,14Z,17Z)-OH(12)/i-19:0); PA(20:5(5Z,8Z,10E,14Z,17Z)-OH(12)/i-20:0); PA(20:5(5Z,8Z,10E,14Z,17Z)-OH(12)/i-21:0); PA(20:5(5Z,8Z,10E,14Z,17Z)-OH(12)/i-22:0); PA(20:5(5Z,8Z,10E,14Z,17Z)-OH(12)/i-24:0); PA(20:5(5Z,8Z,10E,14Z,17Z)-OH(12)/P-16:0); PA(20:5(5Z,8Z,11Z,14Z,16E)-OH(18)/10:0); PA(20:5(5Z,8Z,11Z,14Z,16E)-OH(18)/12:0); PA(20:5(5Z,8Z,11Z,14Z,16E)-OH(18)/13:0); PA(20:5(5Z,8Z,11Z,14Z,16E)-OH(18)/14:0); PA(20:5(5Z,8Z,11Z,14Z,16E)-OH(18)/14:1(9Z)); PA(20:5(5Z,8Z,11Z,14Z,16E)-OH(18)/15:0); PA(20:5(5Z,8Z,11Z,14Z,16E)-OH(18)/16:0)